One subsystem of AGORA2 Fusobacterium necrophorum D12, a genome-scale metabolic model of Fusobacterium necrophorum D12, version 2.01: 7 reactions and 9 genes.

- 5-amino-1-(5-phospho-D-ribosyl)imidazole + H2O => 4-Amino-5-hydroxymethyl-2-methylpyrimidine + glycolaldehyde + 0.5 O2 + phosphate in the cytosol. 4-amino-5-hydroxymethyl-2-methylpyrimidine synthetase, encoded by 556263.3.peg.50. MetaNetX MNXR80464.
- 4-Amino-5-hydroxymethyl-2-methylpyrimidine + ATP => 4-Amino-2-methyl-5-phosphomethylpyrimidine + ADP + H+ in the cytosol. hydroxymethylpyrimidine kinase (ATP) (EC 2.7.1.49), encoded by 556263.3.peg.136. MetaNetX MNXR2985.
- 4-Amino-2-methyl-5-phosphomethylpyrimidine + ATP => 2-Methyl-4-amino-5-hydroxymethylpyrimidine diphosphate + ADP in the cytosol. phosphomethylpyrimidine kinase (EC 2.7.4.7), encoded by 556263.3.peg.136. MetaNetX MNXR69768.
- 2-Methyl-4-amino-5-hydroxymethylpyrimidine diphosphate + 4-Methyl-5-(2-phosphoethyl)-thiazole + H+ => Diphosphate + Thiamin monophosphate in the cytosol. thiamine-phosphate diphosphorylase (EC 2.5.1.3), encoded by 556263.3.peg.137. MetaNetX MNXR55960.
- 5-amino-1-(5-phospho-D-ribosyl)imidazole + H2O + NAD+ => 4-Amino-2-methyl-5-phosphomethylpyrimidine + 2 Formate + 3 H+ + NADH in the cytosol. 4-amino-2-methyl-5-phosphomethylpyrimidine synthetase, encoded by 556263.3.peg.50. MetaNetX MNXR68362.
- ATP + L-cysteine + 1-deoxy-D-xylulose 5-phosphate + L-tyrosine => 4-Hydroxy-benzyl alcohol + 4-Methyl-5-(2-phosphoethyl)-thiazole + L-alanine + AMP + CO2 + H2O + H+ + Diphosphate in the cytosol. thiazole phosphate synthesis, encoded by (556263.3.peg.138 and 556263.3.peg.139 and 556263.3.peg.140 and 556263.3.peg.724) or (556263.3.peg.138 and 556263.3.peg.140 and 556263.3.peg.1600 and 556263.3.peg.724). MetaNetX MNXR69971.
- ATP + Thiamin => AMP + H+ + Thiamine diphosphate in the cytosol. Thiamin Pyrophosphokinase (Ec 2.7.6.2), encoded by 556263.3.peg.916. KEGG R00619; MetaNetX MNXR104886.

Genes: 556263.3.peg.50, 556263.3.peg.136, 556263.3.peg.138, 556263.3.peg.139, 556263.3.peg.140, 556263.3.peg.724, 556263.3.peg.1600, 556263.3.peg.916, 556263.3.peg.137

Subsystem: Thiamine metabolism